Pathway: Ubiquinone and other terpenoid-quinone biosynthesis - Corynebacterium ulcerans 05146
KEGG pathway cuz00130
Organism: Corynebacterium ulcerans 05146 (Prokaryotes > Bacteria > Actinomycetota > Corynebacterium)
Genes are placed on KEGG's reference pathway by orthology. The organism may not use every step.
Only part of this genome's gene assignments is listed here.
Class: Metabolism > Metabolism of cofactors and vitamins

Ubiquinone (UQ), also called coenzyme Q, and plastoquinone (PQ) are electron carriers in oxidative phosphorylation and photosynthesis, respectively. The quinoid nucleus of ubiquinone is derived from the shikimate pathway; 4-hydroxybenzoate is directly formed from chorismate in bacteria, while it can be formed from either chorismate or tyrosine in yeast. The following biosynthesis of terpenoid moiety involves reactions of prenylation, decarboxylation, and three hydroxylations alternating with three methylations. The order of these reactions are somewhat different between bacteria and yeast. Phylloquinone (vitamin K1), menaquinone (vitamin K2), and tocopherol (vitamin E) are fat-soluble vitamins. Phylloquinone is a compound present in all photosynthetic plants serving as a cofactor for photosystem I-mediated electron transport. Menaquinone is an obligatory component of the electron-transfer pathway in bacteria.

## Menaquinone biosynthesis, chorismate (+ polyprenyl-PP) => menaquinol (module M00116, partly present)
1) Chorismate <=> Isochorismate (R01717, EC 5.4.4.2). Catalysed by isochorismate synthase: menF (Cul05146_1021).
2) Isochorismate => 2-Succinyl-5-enolpyruvyl-6-hydroxy-3-cyclohexene-1-carboxylate. Isochorismate + 2-Oxoglutarate <=> 2-Succinyl-5-enolpyruvyl-6-hydroxy-3-cyclohexene-1-carboxylate + CO2 (R08165, EC 2.2.1.9). Catalysed by 2-succinyl-5-enolpyruvyl-6-hydroxy-3-cyclohexene-1-carboxylate synthase: menD (Cul05146_0369).
3) 2-Succinyl-5-enolpyruvyl-6-hydroxy-3-cyclohexene-1-carboxylate => (1R,6R)-6-Hydroxy-2-succinylcyclohexa-2,4-diene-1-carboxylate. Reaction R08166.
4) (1R,6R)-6-Hydroxy-2-succinylcyclohexa-2,4-diene-1-carboxylate => 2-Succinylbenzoate. 2-Succinylbenzoate + H2O <=> (1R,6R)-6-Hydroxy-2-succinylcyclohexa-2,4-diene-1-carboxylate (R04031, EC 4.2.1.113). Catalysed by o-succinylbenzoate synthase: menC (Cul05146_0368).
5) 2-Succinylbenzoate => 2-Succinylbenzoyl-CoA. ATP + 2-Succinylbenzoate + CoA <=> AMP + Diphosphate + 2-Succinylbenzoyl-CoA (R04030, EC 6.2.1.26). Catalysed by o-succinylbenzoate---CoA ligase: menE (Cul05146_0364).
6) 2-Succinylbenzoyl-CoA <=> 1,4-Dihydroxy-2-naphthoyl-CoA. 2-Succinylbenzoyl-CoA <=> 1,4-Dihydroxy-2-naphthoyl-CoA + H2O (R07263, EC 4.1.3.36). Catalysed by naphthoate synthase: menB (Cul05146_0365).
7) 1,4-Dihydroxy-2-naphthoyl-CoA => 1,4-Dihydroxy-2-naphthoate. 1,4-Dihydroxy-2-naphthoyl-CoA + H2O <=> 1,4-Dihydroxy-2-naphthoate + CoA (R07262, EC 3.1.2.28). Catalysed by 1,4-dihydroxy-2-naphthoyl-CoA hydrolase: Cul05146_1140.
8) 1,4-Dihydroxy-2-naphthoate + all-trans-Polyprenyl diphosphate => Demethylmenaquinol. Reaction R10757.
9) Demethylmenaquinol => Menaquinol. Demethylmenaquinol + S-Adenosyl-L-methionine <=> Menaquinol + S-Adenosyl-L-homocysteine (R09736, EC 2.1.1.163). Catalysed by demethylmenaquinone methyltransferase / 2-methoxy-6-polyprenyl-1,4-benzoquinol methylase: ubiE (Cul05146_0372).

## Further reactions
* 2-Methoxy-6-all-trans-polyprenyl-1,4-benzoquinol => 5-Methoxy-2-methyl-3-(all-trans-polyprenyl)benzene-1,4-diol. S-Adenosyl-L-methionine + 2-Methoxy-6-all-trans-polyprenyl-1,4-benzoquinol <=> S-Adenosyl-L-homocysteine + 5-Methoxy-2-methyl-3-(all-trans-polyprenyl)benzene-1,4-diol (R09737, EC 2.1.1.201). Catalysed by demethylmenaquinone methyltransferase / 2-methoxy-6-polyprenyl-1,4-benzoquinol methylase: ubiE.
* 2-Polyprenyl-6-methoxy-1,4-benzoquinone + S-Adenosyl-L-methionine <=> 2-Polyprenyl-3-methyl-6-methoxy-1,4-benzoquinone + S-Adenosyl-L-homocysteine (R08774). Catalysed by demethylmenaquinone methyltransferase / 2-methoxy-6-polyprenyl-1,4-benzoquinol methylase: ubiE.
